AGORA2 Staphylococcus hominis subsp hominis C80, a genome-scale metabolic model of Staphylococcus hominis subsp hominis C80: subsystems with one or two reactions

1. Salicylate hydroxylase (EC 1.14.13.1)
   1-Hydroxy-2-naphthoate + 2 H+ + NADH + O2 → 1,2-Naphthalenediol + CO2 + H2O + NAD+  (cytosol)
   Genes: g.1455.peg.1900
2. salicylate,NADH:oxygen oxidoreductase (1-hydroxylating, decarboxylating), EC 1.14.13.1
   H+ + NADH + O2 + Salicylic acid, o-Hydroxybenzoic acid → Catechol + CO2 + H2O + NAD+  (cytosol)
   Genes: g.1455.peg.1900
Subsystem: Polycyclic aromatic hydrocarbon degradation

1. 4-oxalocrotonate tautomerase, EC 5.3.2.6
   2-Hydroxymuconate ⇌ 4-Oxalocrotonate  (cytosol)
   Genes: g.1455.peg.822
Subsystem: Benzoate degradation

1. 4-Nitrophenyl phosphate phosphohydrolase, EC 3.1.3.1, 3.1.3.2, 3.1.3.41
   4-nitrophenyl phosphate(2-) + H2O → H+ + phosphate + 4-Hydroxynitrobenzene, p-Nitrophenol  (cytosol)
   Genes: g.1455.peg.1092
2. Acylamide aminohydrolase, EC 3.5.1.4
   Benzamide + H2O → benzoate + Ammonium  (cytosol)
   Genes: g.1455.peg.2218
Subsystem: Aminobenzoate degradation

1. 6-phospho-3-hexuloisomerase, EC 5.3.1.27
   D-arabino-6-Phospho-hex-3-ulose ⇌ D-Fructose 6-phosphate  (cytosol)
   Genes: g.1455.peg.282
Subsystem: Methane metabolism

1. Alanyl Aminopeptidase (Cys-Gly), EC 3.4.11.1, 3.4.11.2, 3.4.11.23, 3.4.13.-, 3.4.13.18
   L-cysteinylglycine + H2O → L-cysteine + Glycine  (cytosol)
   Genes: g.1455.peg.2103 or g.1455.peg.1945 or g.1455.peg.417
2. Gamma-glutamyltransferase, EC 2.3.2.2
   L-cysteinylglycine + L-glutamate → Reduced glutathione + H2O  (cytosol)
Subsystem: Glutathione metabolism

1. Cytochrome Cbb3 oxidase (Ubiquinol), EC 1.10.3.10
   4 H+ [cytosol] + 0.5 O2 [cytosol] + Ubiquinol-8 [cytosol] → H2O [cytosol] + 4 H+ [extracellular space] + Ubiquinone-8 [cytosol]
   Genes: 435837.3.1810_12.peg or 435837.3.1811_11.peg or 435837.3.1812_9.peg or 435837.3.1813_10.peg
2. Inorganic Diphosphatase, EC 3.6.1.1
   H2O + Diphosphate → H+ + 2 phosphate  (cytosol)
   Genes: g.1455.peg.2133
Subsystem: Oxidative phosphorylation

1. galactarate dehydratase, EC 4.2.1.42
   D-Galactarate → 5-Dehydro-4-deoxy-D-glucarate + H2O  (cytosol)
   Genes: g.1455.peg.1812
Subsystem: Ascorbate and aldarate metabolism

1. glutamyl-tRNA reductase, EC 1.2.1.70
   L-Glutamyl-tRNA(Glu) + H+ + NADPH → L-Glutamate 1-semialdehyde + NADP+ + tRNA (Glu)  (cytosol)
   Genes: g.1455.peg.80
2. Glutamyl-tRNA synthetase, EC 6.1.1.17
   ATP + L-glutamate + tRNA (Glu) → AMP + L-Glutamyl-tRNA(Glu) + Diphosphate  (cytosol)
   Genes: g.1455.peg.683
Subsystem: tRNA Charging

1. Cystathionine Gamma-Lyase, EC 4.4.1.1
   H2O + selenomethionine ⇌ 2-Oxobutanoate + Methaneselenol + Ammonium  (cytosol)
   Genes: 435837.3.23.peg
2. Selanocystathionine Beta-Synthase, EC 4.2.1.22
   Selenohomocysteine + L-serine → H2O + Selenocystathionine  (cytosol)
   Genes: g.1455.peg.1320
Subsystem: Selenoamino acid metabolism

1. 3-deoxy-manno-octulosonate cytidylyltransferase, EC 2.7.7.38
   CTP + 3-Deoxy-D-manno-2-octulosonate → CMP-3-deoxy-D-manno-octulosonate + Diphosphate  (cytosol)
   Genes: g.1455.peg.598
Subsystem: Lipopolysaccharide biosynthesis

1. 3-Sulfoalanine Carboxy-Lyase, EC 4.1.1.15, 4.1.1.29
   L-cysteate(1-) + H+ → CO2 + Taurine  (cytosol)
   Genes: g.1455.peg.1716
Subsystem: Taurine and hypotaurine metabolism

1. nitric oxide dioxygenase, EC 1.14.12.17
   NADH + 2 Nitric oxide + 2 O2 → H+ + NAD+ + 2 Nitrate  (cytosol)
   Genes: 435837.3.1808_87.peg
2. nitric oxide dioxygenase, EC 1.14.12.17
   NADPH + 2 Nitric oxide + 2 O2 → H+ + NADP+ + 2 Nitrate  (cytosol)
   Genes: 435837.3.1808_87.peg
Subsystem: Nitrogen metabolism

1. Peroxidase (Multiple Substrates), EC 1.11.1.21, 1.11.1.6, 1.11.1.7
   Hydrogen peroxide + methanol → formaldehyde + 2 H2O  (cytosol)
   Genes: g.1455.peg.466
Subsystem: Miscellaneous

1. raffinose hydrolyzing enzyme, EC 3.2.1.26
   H2O + Raffinose → D-Fructose + Melibiose  (cytosol)
   Genes: g.1455.peg.2052
Subsystem: Plant polysaccharide degradation

1. Retinol Dehydrogenase (All-Trans), EC 1.1.1.1, 1.1.1.105
   NAD+ + All-trans-Retinol ⇌ H+ + NADH + All-trans-Retinal  (cytosol)
   Genes: g.1455.peg.12
Subsystem: Vitamin A metabolism

1. RE1944, EC 2.3.1.65
   ATP + Lipoate ⇌ lipoyl-AMP(1-) + Diphosphate  (cytosol)
   Genes: g.1455.peg.475
Subsystem: Lipoate metabolism

1. DTDPglucose 4, 6-Dehydratase, EC 4.2.1.46
   dTDP-glucose(2-) → dTDP-4-dehydro-6-deoxy-alpha-D-glucose(2-) + H2O  (cytosol)
   Genes: g.1455.peg.1812
Subsystem: Nucleotide sugar metabolism

1. Peptide-methionine thioredoxin-disulfide S-oxidoreductase
   H2O + Peptide-L-methionine + Oxidized thioredoxin ⇌ Peptide-L-methionine (R)-S-oxide + Reduced thioredoxin  (cytosol)
   Genes: g.1455.peg.393
Subsystem: Others

1. Alcohol Dehydrogenase Bile Acid Biosynthesis
   NAD+ + 5beta-cholestane-3alpha,7alpha,26-triol ⇌ H+ + NADH + 3alpha,7alpha-dihydroxy-5beta-cholestan-26-al  (cytosol)
   Genes: g.1455.peg.12
Subsystem: Bile acid synthesis